Iron uptake and metabolism in an organism or community that the file does not name
Subsystem of SRR9206456.asm1 (Gibbons-Lab/2021_microbiome_course_data), a genome-scale metabolic model of an organism or community that the file does not name. It holds 6 reactions and 4 genes.
The model file names no subsystems; reactions are grouped by the subsystem or pathway that their identifiers have in BiGG, VMH, KEGG or MetaCyc, so a group may be only a fragment of its pathway.

1. Iron transport from ferric dicitrate via ABC system  periplasm (FE3DCIT2abcpp)
   ATP [cytosol] + Fe(III)dicitrate [periplasm] + H2O [cytosol] → ADP [cytosol] + Fe(III)dicitrate [cytosol] + H+ [cytosol] + Phosphate [cytosol]
   Genes: k141_69_121 or (k141_61_19 and k141_61_20)

2. Ferric dicitrate chelation (FE3DCITCH)
   2 Citrate + Iron (Fe3+) ⇌ Fe(III)dicitrate  (cytosol)
   Genes: none (spontaneous)

3. Ferrypioverdine  Pputida specific  Ton dependent transport (FE3PYOVD2tonex)
   Ferrypyoverdine P putida KT2440 specific [extracellular space] + H+ [periplasm] → Ferrypyoverdine P putida KT2440 specific [periplasm] + H+ [cytosol]

4. Ferrypyoverdine  dissociation reduction  Pputida specific (FE3PYOVDDR2)
   2 Ferrypyoverdine P putida KT2440 specific + Reduced pyrroloquinoline-quinone ⇌ 2 Fe2+ + 2 H+ + Pyrroloquinoline-quinone + 2 Pyoverdine P putida specific  (periplasm)

5. Pyoverdine export system (PYOVD2tex)
   ATP [cytosol] + H2O [cytosol] + Pyoverdine P putida specific [periplasm] → ADP [cytosol] + H+ [cytosol] + Phosphate [cytosol] + Pyoverdine P putida specific [extracellular space]
   Genes: k141_52_131

6. Ferripyoverdine complex formation  P putida KT2440 specific (FE3PYOVDL2)
   Iron (Fe3+) + Pyoverdine P putida specific ⇌ Ferrypyoverdine P putida KT2440 specific  (extracellular space)
   Genes: none (spontaneous)